AGORA2 Rahnella aquatilis DLL7529: Glutathione metabolism
Organism: Rahnella aquatilis DLL7529
7 reactions and 12 genes.

1. (5-Glutamyl)-peptide:amino-acid 5-glutamyltransferase, EC 2.3.2.2
   L-3-Cyanoalanine + L-glutamate + H+ ⇌ gamma-Glutamyl-beta-cyanoalanine + H2O  (cytosol)
   Genes: C2125_RS14770 or C2125_RS02020

2. (5-Glutamyl)-peptide:amino-acid 5-glutamyltransferase, EC 2.3.2.2
   L-3-Cyanoalanine + L-glutamate + 2 H+ → gamma-Glutamyl-3-aminopropiononitrile + CO2 + H2O  (cytosol)
   Genes: C2125_RS14770 or C2125_RS02020

3. Alanyl Aminopeptidase (Cys-Gly), EC 3.4.11.1, 3.4.11.2, 3.4.11.23, 3.4.13.-, 3.4.13.18
   L-cysteinylglycine + H2O → L-cysteine + Glycine  (cytosol)
   Genes: (C2125_RS13165 or C2125_RS16880) or C2125_RS06345 or C2125_RS14925 or C2125_RS11785 or C2125_RS00235 or C2125_RS11785

4. Gamma-Glutamylcysteine Synthetase, EC 6.3.2.2
   ATP + L-cysteine + L-glutamate → ADP + gamma-L-Glutamyl-L-cysteine + H+ + phosphate  (cytosol)
   Genes: C2125_RS15655

5. Glutathione Synthetase, EC 6.3.2.3
   ATP + gamma-L-Glutamyl-L-cysteine + Glycine → ADP + Reduced glutathione + H+ + phosphate  (cytosol)
   Genes: C2125_RS18020

6. glutathione disulfide reductase, EC 1.8.1.7
   2 Reduced glutathione + NADP+ ⇌ Oxidized glutathione + H+ + NADPH  (cytosol)
   Genes: C2125_RS03560 or C2125_RS07500

7. Gamma-glutamyltransferase, EC 2.3.2.2
   L-cysteinylglycine + L-glutamate → Reduced glutathione + H2O  (cytosol)
   Genes: C2125_RS02020 or C2125_RS14770

Genes: C2125_RS14770, C2125_RS02020, C2125_RS13165, C2125_RS16880, C2125_RS06345, C2125_RS14925, C2125_RS11785, C2125_RS00235, C2125_RS15655, C2125_RS03560, C2125_RS07500, C2125_RS18020